Glycolysis in Nitrosomonas europaea
Subsystem of iGC535_FructoseHigh (abzuniga22/gem3), a genome-scale metabolic model of Nitrosomonas europaea. It holds 9 reactions and 10 genes.

1. Enolase, EC 4.2.1.11
   D-Glycerate 2-phosphate <-> H2O + Phosphoenolpyruvate  (cytosol)
   Genes: ALW85_RS05435

2. Pyruvate kinase, EC 2.7.1.40
   ADP + H+ + Phosphoenolpyruvate -> ATP + Pyruvate  (cytosol)
   Genes: ALW85_RS01715

3. Pyruvate,phosphate dikinase., EC 2.7.9.1
   ATP + Phosphate + Pyruvate -> AMP + H+ + Phosphoenolpyruvate + Diphosphate  (cytosol)
   Genes: ALW85_RS12335

4. Fructose-bisphosphate aldolase, EC 4.1.2.13
   D-Fructose 1,6-bisphosphate <-> Dihydroxyacetone phosphate + Glyceraldehyde 3-phosphate  (cytosol)
   Genes: ALW85_RS01710

5. Triose-phosphate isomerase, EC 5.3.1.1
   Dihydroxyacetone phosphate <-> Glyceraldehyde 3-phosphate  (cytosol)
   Genes: ALW85_RS09265

6. Glyceraldehyde-3-phosphate dehydrogenase, EC 1.2.1.12, 1.2.1.59
   Glyceraldehyde 3-phosphate + NAD+ + Phosphate <-> 3-Phospho-D-glyceroyl phosphate + H+ + NADH  (cytosol)
   Genes: ALW85_RS01725

7. Phosphoglycerate kinase, EC 2.7.2.3
   3-Phospho-D-glycerate + ATP <-> 3-Phospho-D-glyceroyl phosphate + ADP  (cytosol)
   Genes: ALW85_RS01720

8. Fructose-bisphosphatase, EC 3.1.3.11
   D-Fructose 1,6-bisphosphate + H2O -> D-Fructose 6-phosphate + Phosphate  (cytosol)
   Genes: ALW85_RS02755

9. Phosphoglycerate mutase, EC 5.4.2.1, 5.4.2.11, 5.4.2.12
   D-Glycerate 2-phosphate <-> 3-Phospho-D-glycerate  (cytosol)
   Genes: (ALW85_RS00925) or (ALW85_RS09275)

Genes: ALW85_RS05435, ALW85_RS01710, ALW85_RS02755, ALW85_RS01725, ALW85_RS01720, ALW85_RS00925, ALW85_RS09275, ALW85_RS12335, ALW85_RS01715, ALW85_RS09265